One subsystem of Escherichia coli str. K-12 substr. MG1655 (brsynth/rpExtractSink), a genome-scale metabolic model of Escherichia coli K-12: 4 reactions and 9 genes.
The model file names no subsystems; reactions are grouped by the subsystem or pathway that their identifiers have in BiGG, VMH, KEGG or MetaCyc, so a group may be only a fragment of its pathway.

- ethanolamine → NH4(+) + acetaldehyde in the cytoplasm. R1872D5AE (EC 4.3.1.7), encoded by EUTB_ECOLI and EUTC_ECOLI. Rhea 15313, 15314; KEGG R00749; MetaNetX MNXR97968.
- CoA + acetaldehyde + NAD(+) ⇌ H(+) + NADH + acetyl-CoA in the cytoplasm. R60B0BE3 (EC 1.2.1.10), encoded by ACDH_ECOLI or ADHE_ECOLI. Rhea 23288, 23289; KEGG R00228; MetaNetX MNXR95210.
- CoA + acetyl phosphate ⇌ acetyl-CoA + phosphate in the cytoplasm. REA1C9317 (EC 2.3.1.8), encoded by EUTD_ECOLI or PTA_ECOLI. Rhea 19521, 19522; KEGG R00230; MetaNetX MNXR103319.
- acetate + ATP ⇌ acetyl phosphate + ADP in the cytoplasm. R3E60B554 (EC 2.7.2.1, 2.7.2.15), encoded by ACKA_ECOLI or PURT_ECOLI or TDCD_ECOLI. Rhea 11352, 11353; KEGG R00315; MetaNetX MNXR95269.

Subsystem: seed:Ethanolamine utilization/Ethanolamine to AcetylCoA